A KEGG organism pathway
Organism: Dehalococcoides mccartyi BTF08 (Prokaryotes > Bacteria > Chloroflexota > Dehalococcoides)
Genes are placed on KEGG's reference pathway by orthology. The organism may not use every step.

## Reaction sequence 1 (genes listed for only part of it)
Step 1: D-Glyceraldehyde 3-phosphate + Pyruvate <=> 1-Deoxy-D-xylulose 5-phosphate. Pyruvate + D-Glyceraldehyde 3-phosphate <=> 1-Deoxy-D-xylulose 5-phosphate + CO2 (R05636, EC 2.2.1.7). Catalysed by 1-deoxy-D-xylulose-5-phosphate synthase: dxs (btf_667).
Step 2: 1-Deoxy-D-xylulose 5-phosphate => 2-C-Methyl-D-erythritol 4-phosphate. 2-C-Methyl-D-erythritol 4-phosphate + NADP+ <=> 1-Deoxy-D-xylulose 5-phosphate + NADPH + H+ (R05688, EC 1.1.1.267). Catalysed by 1-deoxy-D-xylulose-5-phosphate reductoisomerase: dxr (btf_339).
Step 3: 2-C-Methyl-D-erythritol 4-phosphate => 4-(Cytidine 5'-diphospho)-2-C-methyl-D-erythritol. 2-C-Methyl-D-erythritol 4-phosphate + CTP <=> 4-(Cytidine 5'-diphospho)-2-C-methyl-D-erythritol + Diphosphate (R05633, EC 2.7.7.60). Catalysed by 2-C-methyl-D-erythritol 4-phosphate cytidylyltransferase: ispD (btf_56).
Step 4: 4-(Cytidine 5'-diphospho)-2-C-methyl-D-erythritol => 2-Phospho-4-(cytidine 5'-diphospho)-2-C-methyl-D-erythritol. 4-(Cytidine 5'-diphospho)-2-C-methyl-D-erythritol + ATP <=> 2-Phospho-4-(cytidine 5'-diphospho)-2-C-methyl-D-erythritol + ADP (R05634, EC 2.7.1.148). Catalysed by 4-diphosphocytidyl-2-C-methyl-D-erythritol kinase: ispE (btf_371).
Step 5: 2-Phospho-4-(cytidine 5'-diphospho)-2-C-methyl-D-erythritol => 2-C-Methyl-D-erythritol 2,4-cyclodiphosphate. 2-Phospho-4-(cytidine 5'-diphospho)-2-C-methyl-D-erythritol <=> 2-C-Methyl-D-erythritol 2,4-cyclodiphosphate + CMP (R05637, EC 4.6.1.12). Catalysed by 2-C-methyl-D-erythritol 2,4-cyclodiphosphate synthase: ispF (btf_57).
Step 6: 2-C-Methyl-D-erythritol 2,4-cyclodiphosphate => 1-Hydroxy-2-methyl-2-butenyl 4-diphosphate. 2-C-Methyl-D-erythritol 2,4-cyclodiphosphate + 2 Reduced ferredoxin <=> 1-Hydroxy-2-methyl-2-butenyl 4-diphosphate + H2O + 2 Oxidized ferredoxin (R08689, EC 1.17.7.1). Catalysed by (E)-4-hydroxy-3-methylbut-2-enyl-diphosphate synthase: ispG (btf_337). Alternatively: 1-Hydroxy-2-methyl-2-butenyl 4-diphosphate + H2O + Oxidized flavodoxin <=> 2-C-Methyl-D-erythritol 2,4-cyclodiphosphate + Reduced flavodoxin (R10859, EC 1.17.7.3). Catalysed by (E)-4-hydroxy-3-methylbut-2-enyl-diphosphate synthase: ispG.
Step 7: 1-Hydroxy-2-methyl-2-butenyl 4-diphosphate => Isopentenyl diphosphate. 1-Hydroxy-2-methyl-2-butenyl 4-diphosphate + 2 Reduced ferredoxin + 2 H+ <=> Isopentenyl diphosphate + 2 Oxidized ferredoxin + H2O (R05884, EC 1.17.7.4). Catalysed by 4-hydroxy-3-methylbut-2-en-1-yl diphosphate reductase: ispH (btf_1222).
Step 8: Isopentenyl diphosphate <=> Dimethylallyl diphosphate. Reaction R01123. No gene is listed for this step.

## Further reactions
1-Hydroxy-2-methyl-2-butenyl 4-diphosphate => Dimethylallyl diphosphate. Dimethylallyl diphosphate + 2 Oxidized ferredoxin + H2O <=> 1-Hydroxy-2-methyl-2-butenyl 4-diphosphate + 2 Reduced ferredoxin + 2 H+ (R08210, EC 1.17.7.4). Catalysed by 4-hydroxy-3-methylbut-2-en-1-yl diphosphate reductase: ispH.
trans,trans-Farnesyl diphosphate => di-trans,poly-cis-Undecaprenyl diphosphate. trans,trans-Farnesyl diphosphate + 8 Isopentenyl diphosphate <=> di-trans,poly-cis-Undecaprenyl diphosphate + 8 Diphosphate (R06447, EC 2.5.1.31). Catalysed by undecaprenyl diphosphate synthase: uppS (btf_341).
trans,trans-Farnesyl diphosphate => all-trans-Octaprenyl diphosphate. trans,trans-Farnesyl diphosphate + 5 Isopentenyl diphosphate <=> all-trans-Octaprenyl diphosphate + 5 Diphosphate (R09248, EC 2.5.1.90). Catalysed by octaprenyl-diphosphate synthase: btf_356.

The pathway described above: Terpenoid backbone biosynthesis - Dehalococcoides mccartyi BTF08
KEGG pathway dmc00900
Class: Metabolism > Metabolism of terpenoids and polyketides

Terpenoids, also known as isoprenoids, are a large class of natural products consisting of isoprene (C5) units. There are two biosynthetic pathways, the mevalonate pathway and the non-mevalonate pathway or the MEP/DOXP pathway, for the terpenoid building blocks: isopentenyl diphosphate (IPP) and dimethylallyl diphosphate (DMAPP). The action of prenyltransferases then generates higher-order building blocks: geranyl diphosphate (GPP), farsenyl diphosphate (FPP), and geranylgeranyl diphosphate (GGPP), which are the precursors of monoterpenoids (C10), sesquiterpenoids (C15), and diterpenoids (C20), respectively. Condensation of these building blocks gives rise to the precursors of sterols (C30) and carotenoids (C40). The MEP/DOXP pathway is absent in higher animals and fungi, but in green plants the MEP/DOXP and mevalonate pathways co-exist in separate cellular compartments. The MEP/DOXP pathway, operating in the plastids, is responsible for the formation of essential oil monoterpenes and linalyl acetate, some sesquiterpenes, diterpenes, and carotenoids and phytol. The mevalonate pathway, operating in the cytosol, gives rise to triterpenes, sterols, and most sesquiterpenes.
